Model Exported from COBRA Toolbox (emilpaulitz/PCM): MetaCyc:glucose and glucose-1-phosphate degradation
Organism: an organism or community that the file does not name
3 reactions and 1 gene.

1. Phosphoglucomutase, EC 5.4.2.2
   beta-D-glucose 6-phosphate <=> Glucose 1-phosphate  (chloroplast)
   Genes: ATws_4_5G50410

2. alpha-D-glucose 1,6-phosphomutase, EC 5.4.2.2
   2 H+, proton + Glucose 1-phosphate <=> D-Glucose 6-phosphate  (chloroplast)
   Genes: ATws_4_5G50410

3. D-glucono-1,5-lactone lactonohydrolase, EC 3.1.1.17
   H2O, water + D-Glucono-1,5-lactone => D-Gluconic acid  (chloroplast)
   Note: Evidence and GPR from Uniprot or BRENDA